MegaModel for ASV00071;seqs=462564;samples=479 from 1 members (ModelSEED/MicrobiomeNotebooks): Vitamin B12 metabolism
Organism: Coprococcus comes ATCC 27758
4 reactions and 4 genes.
The model file names no subsystems; reactions are grouped by the subsystem or pathway that their identifiers have in BiGG, VMH, KEGG or MetaCyc, so a group may be only a fragment of its pathway.

- Adenosyl cobinamide + GTP => Adenosyl cobinamide phosphate + GDP + proton in the cytosol. Adenosyl cobinamide kinase (GTP) (EC 2.7.1.156), encoded by 470146.3.peg.1465.
- Cobalt-precorrin-5b + S-Adenosyl-L-methionine => S-Adenosyl-L-homocysteine + cobalt-precorrin 6 in the cytosol. Precorrin-5 C1-methyltransferase, step 2, encoded by 470146.3.1477_13.peg.
- sirohydrochlorin + Co2+ => cobalt-precorrin 2 + proton in the cytosol. sirohydrochlorin cobaltochelatase, irreversible (EC 4.99.1.3), encoded by 470146.3.142_3.peg.
- L-Threonine O-3-phosphate + proton => D-1-Aminopropan-2-ol O-phosphate + Carbon dioxide in the cytosol. threonine-phosphate decarboxylase (EC 4.1.1.81), encoded by 470146.3.1468.peg.

Genes: 470146.3.peg.1465, 470146.3.1477_13.peg, 470146.3.142_3.peg, 470146.3.1468.peg